output_orthofinder_from_CFT073 (PaulineGHG/aucomana): PWY1ZNC-1
Organism: an organism or community that the file does not name
3 reactions and 4 genes.

- H+ + ATP + sulfate <=> adenosine 5'-phosphosulfate + diphosphate in the cytosol. Sulfate adenylyltransferase, encoded by (EC042_2945) or (EC042_2946).
- adenosine 5'-phosphosulfate + ATP => H+ + 3'-phosphoadenylyl-sulfate + ADP in the cytosol. Adenylylsulfate kinase, encoded by EC042_2944.
- 3'-phosphoadenylyl-sulfate + a reduced thioredoxin => adenosine 3',5'-bisphosphate + an oxidized thioredoxin + sulfite + 2 H+ in the cytosol. Phosphoadenosine phosphosulfate reductase, encoded by EC042_2957.